One subsystem of MegaModel for ASV00594;seqs=30734;samples=210 from 1 members (ModelSEED/MicrobiomeNotebooks), a genome-scale metabolic model of [Eubacterium] siraeum DSM 15702: 9 reactions and 11 genes.
The model file names no subsystems; reactions are grouped by the subsystem or pathway that their identifiers have in BiGG, VMH, KEGG or MetaCyc, so a group may be only a fragment of its pathway.

1. alpha-D-Glucose 6-phosphate ketol-isomerase, EC 5.3.1.9
   D-Glucose 6-phosphate ⇌ beta-D-glucose 6-phosphate  (cytosol)
   Genes: 428128.7.peg.600

2. D-Ribulokinase, EC 2.7.1.47
   D-ribulose + ATP → ADP + H+ + D-ribulose 5-phosphate(2-)  (cytosol)
   Genes: 428128.7.peg.2252

3. Ribulose 5-Phosphate 3-Epimerase, EC 5.1.3.1
   D-ribulose 5-phosphate(2-) ⇌ D-xylulose 5-phosphate(2-)  (cytosol)
   Genes: 428128.7.peg.1613

4. Transketolase, EC 2.2.1.1
   alpha-D-Ribose 5-phosphate + D-xylulose 5-phosphate(2-) ⇌ Glyceraldehyde 3-phosphate + Sedoheptulose 7-phosphate  (cytosol)
   Genes: 428128.7.723_44.peg or 428128.7.724_43.peg

5. Transaldolase, EC 2.2.1.2
   Glyceraldehyde 3-phosphate + Sedoheptulose 7-phosphate ⇌ D-Erythrose 4-phosphate + D-Fructose 6-phosphate  (cytosol)
   Genes: 428128.7.465_41.peg

6. Sedoheptulose 1,7-bisphosphate D-glyceraldehyde-3-phosphate-lyase, EC 4.1.2.13
   Sedoheptulose 1,7-bisphosphate ⇌ Dihydroxyacetone phosphate + D-Erythrose 4-phosphate  (cytosol)
   Genes: 428128.7.peg.982

7. Transketolase, EC 2.2.1.1
   D-Erythrose 4-phosphate + D-xylulose 5-phosphate(2-) ⇌ D-Fructose 6-phosphate + Glyceraldehyde 3-phosphate  (cytosol)
   Genes: 428128.7.723_44.peg or 428128.7.724_43.peg

8. ATPSedoheptulose 7-phosphate 1-phosphotransferase, EC 2.7.1.11
   Sedoheptulose 7-phosphate + ATP → ADP + H+ + Sedoheptulose 1,7-bisphosphate  (cytosol)
   Genes: 428128.7.peg.1438 or 428128.7.peg.1578 or 428128.7.peg.461

9. Ribose-5-Phosphate Isomerase, EC 5.3.1.6
   alpha-D-Ribose 5-phosphate ⇌ D-ribulose 5-phosphate(2-)  (cytosol)
   Genes: 428128.7.1027_40.peg

Subsystem: Pentose phosphate pathway